One subsystem of L_lactis_NZ9000 (DriesClose/Validation-PaRMMoSaHN), a genome-scale metabolic model of an organism or community that the file does not name: 33 reactions and 1 gene.

1. Butanoate:CoA ligase (AMP-forming), EC 6.2.1.2, 6.2.1.3
   ATP + CoA + Butyrate -> PPi + H+ + AMP + Butyryl-CoA  (cytosol)
   Genes: KDHFCO_09475

2. Palmitate:CoA ligase (AMP-forming), EC 6.2.1.2, 6.2.1.3
   ATP + CoA + Palmitate -> PPi + H+ + AMP + Palmitoyl-CoA  (cytosol)
   Genes: KDHFCO_09475

3. FACOAL140(ISO), EC 6.2.1.2, 6.2.1.3
   ATP + CoA + fa1 -> PPi + AMP + fa1coa  (cytosol)
   Genes: KDHFCO_09475

4. FACOAL150(anteiso), EC 6.2.1.2, 6.2.1.3
   ATP + CoA + fa4 -> PPi + AMP + fa4coa  (cytosol)
   Genes: KDHFCO_09475

5. FACOAL150(ISO), EC 6.2.1.2, 6.2.1.3
   ATP + CoA + fa3 -> PPi + AMP + fa3coa  (cytosol)
   Genes: KDHFCO_09475

6. FACOAL160(ISO), EC 6.2.1.2, 6.2.1.3
   ATP + CoA + fa6 -> PPi + AMP + fa6coa  (cytosol)
   Genes: KDHFCO_09475

7. FACOAL170(anteiso), EC 6.2.1.2, 6.2.1.3
   ATP + CoA + fa12 -> PPi + AMP + fa12coa  (cytosol)
   Genes: KDHFCO_09475

8. FACOAL170(ISO), EC 6.2.1.2, 6.2.1.3
   ATP + CoA + fa11 -> PPi + AMP + fa11coa  (cytosol)
   Genes: KDHFCO_09475

9. acyl-coenzyme A ligase, EC 6.2.1.2, 6.2.1.3
   ATP + CoA + Myristic acid -> PPi + H+ + AMP + Myristoyl-CoA  (cytosol)
   Genes: KDHFCO_09475

10. fatty-acid-CoA ligase (decanoate transport via vectoral Co-A coupling), EC 6.2.1.2, 6.2.1.3
   ATP [cytosol] + CoA [cytosol] + H+ [extracellular space] + Decanoate [extracellular space] -> PPi [cytosol] + 2 H+ [cytosol] + AMP [cytosol] + Decanoyl-CoA [cytosol]
   Genes: KDHFCO_09475

11. fatty-acid-CoA ligase (dodecanoate transport via vectoral Co-A coupling), EC 6.2.1.2, 6.2.1.3
   ATP [cytosol] + CoA [cytosol] + H+ [extracellular space] + ddca [extracellular space] -> PPi [cytosol] + 2 H+ [cytosol] + AMP [cytosol] + Lauroyl-CoA [cytosol]
   Genes: KDHFCO_09475

12. fatty-acid-CoA ligase (tetradecanoate transport via vectoral Co-A coupling), EC 6.2.1.2, 6.2.1.3
   ATP [cytosol] + CoA [cytosol] + H+ [extracellular space] + Myristic acid [extracellular space] -> PPi [cytosol] + 2 H+ [cytosol] + AMP [cytosol] + Myristoyl-CoA [cytosol]
   Genes: KDHFCO_09475

13. fatty-acid-CoA ligase (tetradecenoate transport via vectoral Co-A coupling), EC 6.2.1.2, 6.2.1.3
   ATP [cytosol] + CoA [cytosol] + H+ [extracellular space] + tetradecenoate [extracellular space] -> PPi [cytosol] + H+ [cytosol] + AMP [cytosol] + Tetradecenoyl-CoA [cytosol]
   Genes: KDHFCO_09475

14. fatty-acid-CoA ligase (hexadecanoate transport via vectoral Co-A coupling), EC 6.2.1.2, 6.2.1.3
   ATP [cytosol] + CoA [cytosol] + H+ [extracellular space] + Palmitate [extracellular space] -> PPi [cytosol] + 2 H+ [cytosol] + AMP [cytosol] + Palmitoyl-CoA [cytosol]
   Genes: KDHFCO_09475

15. fatty-acid-CoA ligase (hexadecenoate transport via vectoral Co-A coupling), EC 6.2.1.2, 6.2.1.3
   ATP [cytosol] + CoA [cytosol] + H+ [extracellular space] + hexadecenoate [extracellular space] -> PPi [cytosol] + H+ [cytosol] + AMP [cytosol] + Hexadecenoyl-CoA [cytosol]
   Genes: KDHFCO_09475

16. fatty-acid-CoA ligase (octadecanoate transport via vectoral Co-A coupling), EC 6.2.1.2, 6.2.1.3
   ATP [cytosol] + CoA [cytosol] + H+ [extracellular space] + ocdca [extracellular space] -> PPi [cytosol] + 2 H+ [cytosol] + AMP [cytosol] + strcoa [cytosol]
   Genes: KDHFCO_09475

17. fatty-acid-CoA ligase (octadecenoate transport via vectoral Co-A coupling), EC 6.2.1.2, 6.2.1.3
   ATP [cytosol] + CoA [cytosol] + H+ [extracellular space] + octadecenoate [extracellular space] -> PPi [cytosol] + H+ [cytosol] + AMP [cytosol] + Octadecenoyl-CoA [cytosol]
   Genes: KDHFCO_09475

18. fatty-acid-CoA ligase (hexanoate transport via vectoral Co-A coupling), EC 6.2.1.2, 6.2.1.3
   ATP [cytosol] + CoA [cytosol] + H+ [extracellular space] + Hexanoate [extracellular space] -> PPi [cytosol] + 2 H+ [cytosol] + AMP [cytosol] + Hexanoyl-CoA [cytosol]
   Genes: KDHFCO_09475

19. fatty-acid-CoA ligase (octanoate transport via vectoral Co-A coupling), EC 6.2.1.2, 6.2.1.3
   ATP [cytosol] + CoA [cytosol] + H+ [extracellular space] + octanoate [extracellular space] -> PPi [cytosol] + 2 H+ [cytosol] + AMP [cytosol] + Octanoyl-CoA [cytosol]
   Genes: KDHFCO_09475

20. octanoyl-CoA ligase, EC 6.2.1.2, 6.2.1.3
   ATP + CoA + octanoate -> PPi + H+ + AMP + Octanoyl-CoA  (cytosol)
   Genes: KDHFCO_09475

21. fatty-acid--CoA ligase (octadecynoate), EC 6.2.1.2, 6.2.1.3
   ATP + CoA + octadecynoate -> PPi + AMP + Octadecynoyl-CoA  (cytosol)
   Genes: KDHFCO_09475

22. acyl-coenzyme A ligase, EC 6.2.1.2, 6.2.1.3
   ATP + CoA + ocdca -> PPi + H+ + AMP + strcoa  (cytosol)
   Genes: KDHFCO_09475

23. acyl-coenzyme A ligase, EC 6.2.1.2, 6.2.1.3
   ATP + CoA + ddca -> PPi + H+ + AMP + Lauroyl-CoA  (cytosol)
   Genes: KDHFCO_09475

24. fatty-acid--CoA ligase (decanoate), peroxisomal, EC 6.2.1.2, 6.2.1.3
   ATP + CoA + Decanoate -> PPi + H+ + AMP + Decanoyl-CoA  (cytosol)
   Genes: KDHFCO_09475

25. fatty-acid--CoA ligase (Iso-C16:1), EC 6.2.1.2, 6.2.1.3
   ATP + CoA + Fatty acid (Iso-C16:1) <-> PPi + H+ + AMP + Iso-C16:1 CoA  (cytosol)
   Genes: KDHFCO_09475

26. fatty-acid--CoA ligase (anteiso-C17:1), EC 6.2.1.2, 6.2.1.3
   ATP + CoA + Fatty acid (Anteiso-C17:1) <-> PPi + H+ + AMP + Anteiso-C17:1 CoA  (cytosol)
   Genes: KDHFCO_09475

27. fatty-acid--CoA ligase (Iso-C17:1), EC 6.2.1.2, 6.2.1.3
   ATP + CoA + Fatty acid (Iso-C17:1) <-> PPi + H+ + AMP + Iso-C17:1 CoA  (cytosol)
   Genes: KDHFCO_09475

28. fatty-acid--CoA ligase (Iso-C14:0), EC 6.2.1.2, 6.2.1.3
   ATP + CoA + fa1 -> PPi + AMP + Iso-C14:0 CoA  (cytosol)
   Genes: KDHFCO_09475

29. fatty-acid--CoA ligase (anteiso-C15:0), EC 6.2.1.2, 6.2.1.3
   ATP + CoA + fa4 -> PPi + AMP + Anteiso-C15:0 CoA  (cytosol)
   Genes: KDHFCO_09475

30. fatty-acid--CoA ligase (Iso-C15:0), EC 6.2.1.2, 6.2.1.3
   ATP + CoA + fa3 -> PPi + AMP + Iso-C15:0 CoA  (cytosol)
   Genes: KDHFCO_09475

31. fatty-acid--CoA ligase (Iso-C16:0), EC 6.2.1.2, 6.2.1.3
   ATP + CoA + fa6 -> PPi + AMP + Iso-C16:0 CoA  (cytosol)
   Genes: KDHFCO_09475

32. fatty-acid--CoA ligase (Iso-C17:0), EC 6.2.1.2, 6.2.1.3
   ATP + CoA + fa11 -> PPi + AMP + Iso-C17:0 CoA  (cytosol)
   Genes: KDHFCO_09475

33. acyl coa transferase (c18:1(c9)), EC 6.2.1.2, 6.2.1.3
   ATP + CoA + Oleate -> PPi + H+ + AMP + cis-octadec-9-enoyl-coa  (cytosol)
   Genes: KDHFCO_09475

Subsystem: alkane biosynthesis II